A KEGG organism pathway
Organism: Glaesserella parasuis ZJ0906 (Prokaryotes > Bacteria > other Gammaproteobacteria > Glaesserella)
Projected from a reference pathway through KEGG orthologs, so not all of it need apply to this organism.

## Reactions
- 5-Carboxy-2-pentenoyl-CoA => (3S)-3-Hydroxyadipyl-CoA. 5-Carboxy-2-pentenoyl-CoA + H2O <=> (3S)-3-Hydroxyadipyl-CoA (R06942, EC 4.2.1.17). Catalysed by 3-hydroxyacyl-CoA dehydrogenase / enoyl-CoA hydratase / 3-hydroxybutyryl-CoA epimerase: K756_05955.
- (3S)-3-Hydroxyadipyl-CoA => 3-Oxoadipyl-CoA. (3S)-3-Hydroxyadipyl-CoA + NAD+ <=> 3-Oxoadipyl-CoA + NADH + H+ (R06941, EC 1.1.1.35). Catalysed by 3-hydroxyacyl-CoA dehydrogenase / enoyl-CoA hydratase / 3-hydroxybutyryl-CoA epimerase: K756_05955.

This pathway is Caprolactam degradation - Glaesserella parasuis ZJ0906.
KEGG pathway hpaz00930
Class: Metabolism > Xenobiotics biodegradation and metabolism
